NT5004 (franciscozorrilla/melanie_screen_GEMs): Nucleotide Salvage Pathway
Organism: an organism or community that the file does not name
100 reactions and 49 genes.
The model file names no subsystems; reactions are grouped by the subsystem or pathway that their identifiers have in BiGG, VMH, KEGG or MetaCyc, so a group may be only a fragment of its pathway.

1. Adenylate kinase, EC 2.7.4.3
   AMP + ATP <-> 2 ADP  (cytosol)
   Genes: NZ_CP040530_1_2292

2. Adentylate kinase (GTP), EC 2.7.4.4
   AMP + GTP <-> ADP + GDP  (cytosol)
   Genes: NZ_CP040530_1_2292 or NZ_CP040530_1_4751

3. Adenylate cyclase, EC 4.6.1.1
   ATP -> CAMP + Diphosphate  (cytosol)
   Genes: NZ_CP040530_1_636

4. 3',5'-cyclic-nucleotide phosphodiesterase, EC 3.1.4.53
   CAMP + H2O -> AMP + H+  (cytosol)

5. AMP nucleosidase, EC 3.2.2.4
   AMP + H2O -> Adenine + Alpha-D-Ribose 5-phosphate  (cytosol)
   Genes: NZ_CP040530_1_3605

6. Adenine phosphoribosyltransferase, EC 2.4.2.8
   Adenine + 5-Phospho-alpha-D-ribose 1-diphosphate -> AMP + Diphosphate  (cytosol)
   Genes: NZ_CP040530_1_1149

7. Purine-nucleoside phosphorylase (Adenosine), EC 2.4.2.1
   Adenosine + Phosphate <-> Adenine + Alpha-D-Ribose 1-phosphate  (cytosol)
   Genes: NZ_CP040530_1_2462 or NZ_CP040530_1_4619

8. Purine-nucleoside phosphorylase (Deoxyadenosine), EC 2.4.2.1
   Deoxyadenosine + Phosphate <-> 2-Deoxy-D-ribose 1-phosphate + Adenine  (cytosol)
   Genes: NZ_CP040530_1_2462 or NZ_CP040530_1_4619

9. Deoxyuridine phosphorylase, EC 2.4.2.4
   Deoxyuridine + Phosphate <-> 2-Deoxy-D-ribose 1-phosphate + Uracil  (cytosol)
   Genes: NZ_CP040530_1_4619

10. Purine-nucleoside phosphorylase (Deoxyguanosine), EC 2.4.2.4
   Deoxyguanosine + Phosphate <-> 2-Deoxy-D-ribose 1-phosphate + Guanine  (cytosol)
   Genes: NZ_CP040530_1_2462 or NZ_CP040530_1_4619

11. Purine-nucleoside phosphorylase (Deoxyinosine), EC 2.4.2.4
   Deoxyinosine + Phosphate <-> 2-Deoxy-D-ribose 1-phosphate + Hypoxanthine  (cytosol)
   Genes: NZ_CP040530_1_2462 or NZ_CP040530_1_4619

12. Hypoxanthine phosphoribosyltransferase (Hypoxanthine), EC 2.4.2.8
   Hypoxanthine + 5-Phospho-alpha-D-ribose 1-diphosphate -> IMP + Diphosphate  (cytosol)
   Genes: NZ_CP040530_1_2291

13. Purine-nucleoside phosphorylase (Inosine), EC 2.4.2.15
   Inosine + Phosphate <-> Hypoxanthine + Alpha-D-Ribose 1-phosphate  (cytosol)
   Genes: NZ_CP040530_1_2462 or NZ_CP040530_1_4619

14. Purine-nucleoside phosphorylase (Guanosine), EC 2.4.2.15
   Guanosine + Phosphate <-> Guanine + Alpha-D-Ribose 1-phosphate  (cytosol)
   Genes: NZ_CP040530_1_2462 or NZ_CP040530_1_4619

15. Guanine deaminase, EC 3.5.4.3
   Guanine + H+ + H2O -> Ammonium + Xanthine  (cytosol)
   Genes: NZ_CP040530_1_3030

16. Purine-nucleoside phosphorylase (Xanthosine), EC 2.4.2.1
   Phosphate + Xanthosine <-> Alpha-D-Ribose 1-phosphate + Xanthine  (cytosol)
   Genes: NZ_CP040530_1_2462 or NZ_CP040530_1_4619

17. Xanthine phosphoribosyltransferase, EC 2.4.2.8
   5-Phospho-alpha-D-ribose 1-diphosphate + Xanthine -> Diphosphate + Xanthosine 5'-phosphate  (cytosol)
   Genes: NZ_CP040530_1_3135

18. 5'-nucleotidase (XMP), EC 3.1.3.5
   H2O + Xanthosine 5'-phosphate -> Phosphate + Xanthosine  (cytosol)
   Genes: NZ_CP040530_1_3967

19. Guanine phosphoribosyltransferase, EC 2.4.2.8
   Guanine + 5-Phospho-alpha-D-ribose 1-diphosphate -> GMP + Diphosphate  (cytosol)
   Genes: NZ_CP040530_1_2291

20. Guanylate kinase (GMP:ATP), EC 2.7.4.8
   ATP + GMP <-> ADP + GDP  (cytosol)
   Genes: NZ_CP040530_1_4751

21. 5'-nucleotidase (GMP), EC 3.1.3.5
   GMP + H2O -> Guanosine + Phosphate  (cytosol)
   Genes: NZ_CP040530_1_3967

22. Uracil phosphoribosyltransferase, EC 2.4.2.9
   5-Phospho-alpha-D-ribose 1-diphosphate + Uracil -> Diphosphate + UMP  (cytosol)
   Genes: NZ_CP040530_1_654

23. 5'-nucleotidase (UMP), EC 3.1.3.5
   H2O + UMP -> Phosphate + Uridine  (cytosol)
   Genes: NZ_CP040530_1_129 or NZ_CP040530_1_3967

24. Uridine kinase  ATPUridine, EC 2.7.1.48
   ATP + Uridine -> ADP + H+ + UMP  (cytosol)
   Genes: NZ_CP040530_1_2895 or NZ_CP040530_1_383

25. UMP kinase, EC 2.7.4.4
   ATP + UMP <-> ADP + UDP  (cytosol)
   Genes: NZ_CP040530_1_102 or NZ_CP040530_1_2215 or NZ_CP040530_1_4805

26. Uridine kinase (GTP:Uridine), EC 2.7.1.48
   GTP + Uridine -> GDP + H+ + UMP  (cytosol)
   Genes: NZ_CP040530_1_2895 or NZ_CP040530_1_383

27. Ap4A synthetase, EC 2.7.7
   2 ATP + H+ -> P1,P4-Bis(5'-adenosyl) tetraphosphate + Diphosphate  (cytosol)
   Genes: NZ_CP040530_1_4867

28. Ap4A hydrolase, EC 3.6.1.41
   P1,P4-Bis(5'-adenosyl) tetraphosphate + H2O -> 2 ADP + 2 H+  (cytosol)

29. ATP amine hydrolysis (spontaneous), EC 3.5.4.18
   ATP + H+ + H2O -> ITP + Ammonium  (cytosol)
   Genes: none (spontaneous)

30. Adentylate kinase (ITP)
   AMP + ITP <-> ADP + IDP  (cytosol)
   Genes: NZ_CP040530_1_2292

31. Nucleoside-triphosphatase (ITP), EC 3.6.1.5
   H2O + ITP -> H+ + IDP + Phosphate  (cytosol)
   Genes: NZ_CP040530_1_110

32. Nucleoside triphosphate pyrophosphorylase (itp), EC 3.6.1.8
   H2O + ITP -> H+ + IMP + Diphosphate  (cytosol)
   Genes: NZ_CP040530_1_1003 or NZ_CP040530_1_2256

33. Cytosine deaminase, EC 3.5.4.1
   Cytosine + H+ + H2O -> Ammonium + Uracil  (cytosol)
   Genes: NZ_CP040530_1_94

34. Cytidylate kinase (CMP), EC 2.7.4.25
   ATP + CMP <-> ADP + CDP  (cytosol)
   Genes: NZ_CP040530_1_2215 or NZ_CP040530_1_4805

35. Nucleoside-diphosphate kinase (ATP:CDP), EC 2.7.4.6
   ATP + CDP <-> ADP + CTP  (cytosol)
   Genes: NZ_CP040530_1_1820

36. Nucleoside-triphosphatase (CTP), EC 3.6.1.5
   CTP + H2O -> CDP + H+ + Phosphate  (cytosol)
   Genes: NZ_CP040530_1_1003 or NZ_CP040530_1_110

37. Ribonucleoside-diphosphate reductase (CDP), EC 1.17.4.1
   CDP + Reduced thioredoxin -> DCDP + H2O + Oxidized thioredoxin  (cytosol)
   Genes: NZ_CP040530_1_2929 or NZ_CP040530_1_3 or NZ_CP040530_1_4024 or NZ_CP040530_1_4190 or NZ_CP040530_1_89 or NZ_CP040530_1_943

38. Cytidylate kinase (dCMP), EC 2.7.4.25
   ATP + DCMP <-> ADP + DCDP  (cytosol)
   Genes: NZ_CP040530_1_4805

39. Nucleoside-diphosphate kinase (ATP:dCDP), EC 2.7.4.6
   ATP + DCDP <-> ADP + DCTP  (cytosol)
   Genes: NZ_CP040530_1_1820

40. DCTP deaminase, EC 3.5.4.13
   DCTP + H+ + H2O -> DUTP + Ammonium  (cytosol)
   Genes: NZ_CP040530_1_2165

41. DUTP diphosphatase, EC 3.6.1.23
   DUTP + H2O -> DUMP + H+ + Diphosphate  (cytosol)
   Genes: NZ_CP040530_1_1348 or NZ_CP040530_1_2256

42. 5'-nucleotidase (dUMP), EC 3.1.3.89
   DUMP + H2O -> Deoxyuridine + Phosphate  (cytosol)
   Genes: NZ_CP040530_1_129 or NZ_CP040530_1_3967

43. Deoxyuridine kinase (ATP:Deoxyuridine), EC 2.7.1.21
   ATP + Deoxyuridine -> ADP + DUMP + H+  (cytosol)
   Genes: NZ_CP040530_1_133

44. Thymidylate synthase, EC 2.1.1.45
   DUMP + 5,10-Methylenetetrahydrofolate -> 7,8-Dihydrofolate + DTMP  (cytosol)
   Genes: NZ_CP040530_1_4792

45. DTMP kinase, EC 2.7.4.9
   ATP + DTMP <-> ADP + DTDP  (cytosol)

46. Nucleoside-diphosphate kinase (ATP:dTDP), EC 2.7.4.6
   ATP + DTDP <-> ADP + DTTP  (cytosol)
   Genes: NZ_CP040530_1_1820

47. Nucleoside triphosphate pyrophosphorylase (dttp), EC 3.6.1.19
   DTTP + H2O -> DTMP + H+ + Diphosphate  (cytosol)
   Genes: NZ_CP040530_1_2256

48. 5'-nucleotidase (dTMP), EC 3.1.3.89
   DTMP + H2O -> Phosphate + Thymidine  (cytosol)
   Genes: NZ_CP040530_1_129 or NZ_CP040530_1_3967

49. Thymidine kinase (ATP:thymidine), EC 2.7.1.21
   ATP + Thymidine -> ADP + DTMP + H+  (cytosol)
   Genes: NZ_CP040530_1_133

50. Uridylate kinase (dUMP), EC 2.7.4.9
   ATP + DUMP <-> ADP + DUDP  (cytosol)
   Genes: NZ_CP040530_1_4805

51. Nucleoside-diphosphate kinase (ATP:dUDP), EC 2.7.4.6
   ATP + DUDP <-> ADP + DUTP  (cytosol)
   Genes: NZ_CP040530_1_1820

52. Nucleoside triphosphate pyrophosphorylase (dctp), EC 3.6.1.65
   DCTP + H2O -> DCMP + H+ + Diphosphate  (cytosol)
   Genes: NZ_CP040530_1_2256

53. 5'-nucleotidase (dCMP), EC 3.1.3.89
   DCMP + H2O -> Deoxycytidine + Phosphate  (cytosol)
   Genes: NZ_CP040530_1_3967

54. Deoxycytidine deaminase, EC 3.5.4.5
   Deoxycytidine + H+ + H2O -> Deoxyuridine + Ammonium  (cytosol)
   Genes: NZ_CP040530_1_4274

55. Nucleoside triphosphate pyrophosphorylase (ctp), EC 3.6.1.8
   CTP + H2O -> CMP + H+ + Diphosphate  (cytosol)
   Genes: NZ_CP040530_1_2256

56. Ribonucleoside triphosphate reductase  CTP, EC 1.17.4.2
   CTP + Reduced thioredoxin -> DCTP + H2O + Oxidized thioredoxin  (cytosol)
   Genes: NZ_CP040530_1_4740 or NZ_CP040530_1_943

57. Ribonucleoside-triphosphate reductase (CTP) (flavodoxin)
   CTP + Flavodoxin (reduced) - obsolete -> DCTP + H2O + Flavodoxin (oxidized) - obsolete  (cytosol)
   Genes: NZ_CP040530_1_3224 or NZ_CP040530_1_4741 or (NZ_CP040530_1_3224 and NZ_CP040530_1_4741)

58. Ribonucleoside-triphosphate reductase (CTP) (flavodoxin)
   CTP + 2 Flavodoxin reduced + 2 H+ -> DCTP + 2 Flavodoxin semi oxidized + H2O  (cytosol)
   Genes: NZ_CP040530_1_3224 or NZ_CP040530_1_4741 or (NZ_CP040530_1_3224 and NZ_CP040530_1_4741)

59. Diguanylate cyclase
   2 GTP -> 2 Diphosphate + Cyclic diguanosine monophosphate  (cytosol)
   Genes: NZ_CP040530_1_1697 or NZ_CP040530_1_3399 or NZ_CP040530_1_4494 or NZ_CP040530_1_789

60. GTP amine hydrolysis (spontaneous)
   GTP + H+ + H2O -> Ammonium + XTP  (cytosol)
   Genes: none (spontaneous)

61. Nucleoside triphosphate pyrophosphorylase (xtp), EC 3.6.1.66
   H2O + XTP -> H+ + Diphosphate + Xanthosine 5'-phosphate  (cytosol)
   Genes: NZ_CP040530_1_1003

62. Linear diguanylate phosphodiesterase
   H2O + 5-Phosphoguanylyl(3->5)guanosine -> 2 GMP + H+  (cytosol)

63. Malonic semialdehyde reductase, EC 1.1.1.298
   H+ + Malonate semialdehyde + Nicotinamide adenine dinucleotide phosphate - reduced -> 3-Hydroxypropanoate + Nicotinamide adenine dinucleotide phosphate  (cytosol)
   Genes: NZ_CP040530_1_3117

64. Nucleoside-diphosphate kinase (ATP:GDP), EC 2.7.4.6
   ATP + GDP <-> ADP + GTP  (cytosol)
   Genes: NZ_CP040530_1_1820

65. Nucleoside-diphosphate kinase (ATP:UDP), EC 2.7.4.6
   ATP + UDP <-> ADP + UTP  (cytosol)
   Genes: NZ_CP040530_1_1820

66. Nucleoside triphosphate pyrophosphorylase (utp), EC 3.6.1.8
   H2O + UTP -> H+ + Diphosphate + UMP  (cytosol)
   Genes: NZ_CP040530_1_2256

67. Ribonucleoside triphosphate reductase  UTP, EC 1.17.4.2
   Reduced thioredoxin + UTP -> DUTP + H2O + Oxidized thioredoxin  (cytosol)
   Genes: NZ_CP040530_1_4740 or NZ_CP040530_1_943

68. Ribonucleoside-triphosphate reductase (UTP) (flavodoxin)
   UTP + Flavodoxin (reduced) - obsolete -> DUTP + H2O + Flavodoxin (oxidized) - obsolete  (cytosol)
   Genes: NZ_CP040530_1_3224 or NZ_CP040530_1_4741 or (NZ_CP040530_1_3224 and NZ_CP040530_1_4741)

69. Ribonucleoside-triphosphate reductase (UTP) (flavodoxin)
   2 Flavodoxin reduced + 2 H+ + UTP -> DUTP + 2 Flavodoxin semi oxidized + H2O  (cytosol)
   Genes: NZ_CP040530_1_3224 or NZ_CP040530_1_4741 or (NZ_CP040530_1_3224 and NZ_CP040530_1_4741)

70. Nicotinate-nucleotide adenylyltransferase, EC 2.7.7.18
   ATP + H+ + Nicotinate D-ribonucleotide <-> Deamino-NAD+ + Diphosphate  (cytosol)
   Genes: NZ_CP040530_1_4753 or NZ_CP040530_1_678

71. 5'-nucleotidase (CMP), EC 3.1.3.91
   CMP + H2O -> Cytidine + Phosphate  (cytosol)
   Genes: NZ_CP040530_1_3967

72. Cytidine deaminase, EC 3.5.4.5
   Cytidine + H+ + H2O -> Ammonium + Uridine  (cytosol)
   Genes: NZ_CP040530_1_4274

73. ATP:cytidine 5'-phosphotransferase, EC 2.7.1.48
   ATP + Cytidine -> ADP + CMP + H+  (cytosol)
   Genes: NZ_CP040530_1_2895

74. Cytidine kinase (GTP), EC 2.7.1.48
   Cytidine + GTP -> CMP + GDP + H+  (cytosol)
   Genes: NZ_CP040530_1_2895 or NZ_CP040530_1_383

75. 5'-nucleotidase (AMP), EC 3.1.3.5
   AMP + H2O -> Adenosine + Phosphate  (cytosol)
   Genes: NZ_CP040530_1_3967

76. Adenosine kinase, EC 2.7.1.74
   Adenosine + ATP -> ADP + AMP + H+  (cytosol)
   Genes: NZ_CP040530_1_1465 or NZ_CP040530_1_2292 or NZ_CP040530_1_662

77. Nucleoside-triphosphatase (GTP), EC 3.6.5.6
   GTP + H2O -> GDP + H+ + Phosphate  (cytosol)
   Genes: NZ_CP040530_1_1003 or NZ_CP040530_1_110

78. Nucleoside triphosphate pyrophosphorylase (gtp), EC 3.6.1.8
   GTP + H2O -> GMP + H+ + Diphosphate  (cytosol)
   Genes: NZ_CP040530_1_2256

79. Nucleoside triphosphate pyrophosphorylase (atp), EC 3.6.1.8
   ATP + H2O -> AMP + H+ + Diphosphate  (cytosol)
   Genes: NZ_CP040530_1_2256

80. Ribonucleoside-diphosphate reductase (ADP), EC 1.17.4.1
   ADP + Reduced thioredoxin -> DADP + H2O + Oxidized thioredoxin  (cytosol)
   Genes: NZ_CP040530_1_2929 or NZ_CP040530_1_3 or NZ_CP040530_1_4024 or NZ_CP040530_1_4190 or NZ_CP040530_1_89 or NZ_CP040530_1_943

81. Deoxyadenylate kinase, EC 2.7.4.3
   ATP + DAMP <-> ADP + DADP  (cytosol)
   Genes: NZ_CP040530_1_2292 or NZ_CP040530_1_4713

82. Nucleoside-diphosphate kinase (ATP:dADP), EC 2.7.4.6
   ATP + DADP <-> ADP + DATP  (cytosol)
   Genes: NZ_CP040530_1_1820

83. DATP amine hydrolysis (spontaneous)
   DATP + H+ + H2O -> DITP + Ammonium  (cytosol)
   Genes: none (spontaneous)

84. Nucleoside triphosphate pyrophosphorylase (ditp), EC 3.6.1.66
   DITP + H2O -> DIMP + H+ + Diphosphate  (cytosol)
   Genes: NZ_CP040530_1_1003 or NZ_CP040530_1_2256

85. 5'-nucleotidase (dIMP)
   DIMP + H2O -> Deoxyinosine + Phosphate  (cytosol)

86. Nucleoside triphosphate pyrophosphorylase (datp), EC 3.6.1.19
   DATP + H2O -> DAMP + H+ + Diphosphate  (cytosol)
   Genes: NZ_CP040530_1_2256

87. 5'-nucleotidase (dAMP), EC 3.1.3.89
   DAMP + H2O -> Deoxyadenosine + Phosphate  (cytosol)
   Genes: NZ_CP040530_1_3967

88. Ribonucleoside-diphosphate reductase (GDP), EC 1.17.4.1
   GDP + Reduced thioredoxin -> DGDP + H2O + Oxidized thioredoxin  (cytosol)
   Genes: NZ_CP040530_1_2929 or NZ_CP040530_1_3 or NZ_CP040530_1_4024 or NZ_CP040530_1_4190 or NZ_CP040530_1_89 or NZ_CP040530_1_943

89. Deoxyguanylate kinase (dGMP:ATP), EC 2.7.4.8
   ATP + DGMP <-> ADP + DGDP  (cytosol)
   Genes: NZ_CP040530_1_4751

90. Nucleoside-diphosphate kinase (ATP:dGDP), EC 2.7.4.6
   ATP + DGDP <-> ADP + DGTP  (cytosol)
   Genes: NZ_CP040530_1_1820

91. Nucleoside triphosphate pyrophosphorylase (dgtp), EC 3.6.1.19
   DGTP + H2O -> DGMP + H+ + Diphosphate  (cytosol)
   Genes: NZ_CP040530_1_2256

92. 5'-nucleotidase (dGMP), EC 3.1.3.89
   DGMP + H2O -> Deoxyguanosine + Phosphate  (cytosol)
   Genes: NZ_CP040530_1_3967

93. Nucleoside triphosphate tripolyhydrolase, EC 3.1.5.1
   DGTP + H2O -> Deoxyguanosine + Inorganic triphosphate  (cytosol)
   Genes: NZ_CP040530_1_1347

94. Ribonucleoside-diphosphate reductase (UDP), EC 1.17.4.1
   Reduced thioredoxin + UDP -> DUDP + H2O + Oxidized thioredoxin  (cytosol)
   Genes: NZ_CP040530_1_2929 or NZ_CP040530_1_3 or NZ_CP040530_1_4024 or NZ_CP040530_1_4190 or NZ_CP040530_1_89 or NZ_CP040530_1_943

95. Ribonucleoside triphosphate reductase  ATP, EC 1.17.4.2
   ATP + Reduced thioredoxin -> DATP + H2O + Oxidized thioredoxin  (cytosol)
   Genes: NZ_CP040530_1_4740 or NZ_CP040530_1_943

96. Ribonucleoside-triphosphate reductase (ATP) (flavodoxin)
   ATP + Flavodoxin (reduced) - obsolete -> DATP + H2O + Flavodoxin (oxidized) - obsolete  (cytosol)
   Genes: NZ_CP040530_1_3224 or NZ_CP040530_1_4741 or (NZ_CP040530_1_3224 and NZ_CP040530_1_4741)

97. Ribonucleoside-triphosphate reductase (ATP) (flavodoxin)
   ATP + 2 Flavodoxin reduced + 2 H+ -> DATP + 2 Flavodoxin semi oxidized + H2O  (cytosol)
   Genes: NZ_CP040530_1_3224 or NZ_CP040530_1_4741 or (NZ_CP040530_1_3224 and NZ_CP040530_1_4741)

98. Ribonucleoside triphosphate reductase  GTP, EC 1.17.4.2
   GTP + Reduced thioredoxin -> DGTP + H2O + Oxidized thioredoxin  (cytosol)
   Genes: NZ_CP040530_1_4740 or NZ_CP040530_1_943

99. Ribonucleoside-triphosphate reductase (GTP) (flavodoxin)
   GTP + Flavodoxin (reduced) - obsolete -> DGTP + H2O + Flavodoxin (oxidized) - obsolete  (cytosol)
   Genes: NZ_CP040530_1_3224 or NZ_CP040530_1_4741 or (NZ_CP040530_1_3224 and NZ_CP040530_1_4741)

100. Ribonucleoside-triphosphate reductase (GTP) (flavodoxin)
   2 Flavodoxin reduced + GTP + 2 H+ -> DGTP + 2 Flavodoxin semi oxidized + H2O  (cytosol)
   Genes: NZ_CP040530_1_3224 or NZ_CP040530_1_4741 or (NZ_CP040530_1_3224 and NZ_CP040530_1_4741)

Genes: NZ_CP040530_1_2292, NZ_CP040530_1_4751, NZ_CP040530_1_636, NZ_CP040530_1_1465, NZ_CP040530_1_662, NZ_CP040530_1_1149, NZ_CP040530_1_3605, NZ_CP040530_1_4867, NZ_CP040530_1_94, NZ_CP040530_1_4274, NZ_CP040530_1_2895, NZ_CP040530_1_383, NZ_CP040530_1_2215, NZ_CP040530_1_4805, NZ_CP040530_1_4713, NZ_CP040530_1_2165, NZ_CP040530_1_1697, NZ_CP040530_1_3399, NZ_CP040530_1_4494, NZ_CP040530_1_789, NZ_CP040530_1_133, NZ_CP040530_1_4619, NZ_CP040530_1_1348, NZ_CP040530_1_2256, NZ_CP040530_1_3030, NZ_CP040530_1_2291, NZ_CP040530_1_3117, NZ_CP040530_1_1820, NZ_CP040530_1_4753, NZ_CP040530_1_678, NZ_CP040530_1_129, NZ_CP040530_1_3967, NZ_CP040530_1_110, NZ_CP040530_1_1003, NZ_CP040530_1_1347, NZ_CP040530_1_2462, NZ_CP040530_1_2929, NZ_CP040530_1_3, NZ_CP040530_1_4024, NZ_CP040530_1_4190, NZ_CP040530_1_89, NZ_CP040530_1_943, NZ_CP040530_1_4740, NZ_CP040530_1_3224, NZ_CP040530_1_4741, NZ_CP040530_1_4792, NZ_CP040530_1_102, NZ_CP040530_1_654, NZ_CP040530_1_3135